# Cardiolipin Biosynthesis CL(a-13:0/i-21:0/i-21:0/i-19:0) (SMP0048436, PW049342)

Organism: Homo sapiens
Category: Disease

## Reactions and transport
1. NADH + Dihydroxyacetone phosphate + Hydrogen Ion => NAD + Glycerol 3-phosphate; catalysed by Glycerol-3-phosphate dehydrogenase [NAD(+)], cytoplasmic (GPD1)
2. Anteisotridecanoyl-CoA + Glycerol 3-phosphate => Coenzyme A + LPA(a-13:0/0:0); catalysed by Glycerol-3-phosphate acyltransferase 1, mitochondrial (GPAM)
3. Isoheneicosanoyl-CoA + LPA(a-13:0/0:0) => Coenzyme A + PA(a-13:0/i-21:0); catalysed by 1-acyl-sn-glycerol-3-phosphate acyltransferase epsilon (AGPAT5)
4. Cytidine triphosphate + PA(a-13:0/i-21:0) => CDP-DG(a-13:0/i-21:0) + Pyrophosphate; catalysed by Phosphatidate cytidylyltransferase 2 (CDS2); EC 2.7.7.41
5. CDP-DG(a-13:0/i-21:0) + Glycerol 3-phosphate => Cytidine monophosphate + PGP(a-13:0/i-21:0); catalysed by CDP-diacylglycerol--glycerol-3-phosphate 3-phosphatidyltransferase, mitochondrial (PGS1); EC 2.7.8.5
6. PGP(a-13:0/i-21:0) + Water => PG(a-13:0/i-21:0) + Phosphate; catalysed by Phosphatidylglycerophosphatase and protein-tyrosine phosphatase 1 (PTPMT1)
7. PG(a-13:0/i-21:0) + CDP-DG(i-21:0/i-19:0) => Cytidine monophosphate + CL(a-13:0/i-21:0/i-21:0/i-19:0); catalysed by Cardiolipin synthase (CRLS1)

## Linked pathways
Glycolysis via Dihydroxyacetone phosphate

## Proteins
Phosphatidate cytidylyltransferase 2 (CDS2, O95674); Cardiolipin synthase (CRLS1, Q9UJA2); CDP-diacylglycerol--glycerol-3-phosphate 3-phosphatidyltransferase, mitochondrial (PGS1, Q32NB8); Glycerol-3-phosphate acyltransferase 1, mitochondrial (GPAM, Q9HCL2); Glycerol-3-phosphate dehydrogenase [NAD(+)], cytoplasmic (GPD1, P21695); Phosphatidylglycerophosphatase and protein-tyrosine phosphatase 1 (PTPMT1, Q8WUK0); 1-acyl-sn-glycerol-3-phosphate acyltransferase epsilon (AGPAT5, Q9NUQ2)

## Metabolites
Anteisotridecanoyl-CoA; CDP-DG(a-13:0/i-21:0); CDP-DG(i-21:0/i-19:0); CL(a-13:0/i-21:0/i-21:0/i-19:0); Coenzyme A; Cytidine monophosphate; Cytidine triphosphate; Dihydroxyacetone phosphate; Glycerol 3-phosphate; Hydrogen Ion; Isoheneicosanoyl-CoA; LPA(a-13:0/0:0); NAD; NADH; PA(a-13:0/i-21:0); PG(a-13:0/i-21:0); PGP(a-13:0/i-21:0); Phosphate; Pyrophosphate; Water

## Summary
Cardiolipin (CL) is an important component of the inner mitochondrial membrane where it constitutes about 20% of the total lipid composition. It is essential for the optimal function of numerous enzymes that are involved in mitochondrial energy metabolism. (Wikipedia) Cardiolipin biosynthesis occurs mainly in the mitochondria, but there also exists an alternative synthesis route for CDP-diacylglycerol that takes place in the endoplasmic reticulum. This second route may supplement this pathway. All membrane-localized enzymes are coloured dark green in the image. First, dihydroxyacetone phosphate (or glycerone phosphate) from glycolysis is used by the cytosolic enzyme glycerol-3-phosphate dehydrogenase [NAD(+)] to synthesize sn-glycerol 3-phosphate. Second, the mitochondrial outer membrane enzyme glycerol-3-phosphate acyltransferase esterifies an acyl-group to the sn-1 position of sn-glycerol 3-phosphate to form 1-acyl-sn-glycerol 3-phosphate (lysophosphatidic acid or LPA). Third, the enzyme 1-acyl-sn-glycerol-3-phosphate acyltransferase converts LPA into phosphatidic acid (PA or 1,2-diacyl-sn-glycerol 3-phosphate) by esterifying an acyl-group to the sn-2 position of the glycerol backbone. PA is then transferred to the inner mitochondrial membrane to continue cardiolipin synthesis. Fourth, magnesium-dependent phosphatidate cytidylyltransferase catalyzes the conversion of PA into CDP-diacylglycerol. Fifth, CDP-diacylglycerol--glycerol-3-phosphate 3-phosphatidyltransferase synthesizes phosphatidylglycerophosphate (PGP). Sixth, phosphatidylglycerophosphatase and protein-tyrosine phosphatase dephosphorylates PGP to form phosphatidylglycerol (PG). Last, cardiolipin synthase catalyzes the synthesis of cardiolipin by transferring a phosphatidyl group from a second CDP-diacylglycerol to PG. It requires a divalent metal cation cofactor. Newly synthesized cardiolipins undergo remodeling, a process carried out by the enzyme tafazzin. A mutated tafazzin gene disrupts this post-synthetic remodeling and causes Barth syndrome (BTHS), an X-linked human disease (PMID: 16973164). BTHS patients seem to lack acyl specificity and consequently, many potential cardiolipin species can exist (PMID: 16226238).

## References
PMID 16678169, PMID 21173190, PMID 22409430, PMID 18238778, PMID 16460752, PMID 24549054, PMID 7772607, PMID 14702039, PMID 17974005